AGORA2 Clostridium perfringens ATCC 13124: Histidine metabolism
Organism: Clostridium perfringens ATCC 13124
4 reactions and 4 genes.

- N-Formimidoyl-L-glutamate + H2O + H+ → Formamide + L-glutamate in the cytosol. formimidoylglutamase (EC 3.5.3.8), encoded by g.203.peg.2118. MetaNetX MNXR33152.
- H+ + L-histidine → CO2 + Histamine in the cytosol. Histidine Decarboxylase (EC 4.1.1.22, 4.1.1.28), no gene assigned. Rhea 20843; KEGG R01167; MetaNetX MNXR100581.
- H2O + L-Histidinol phosphate → L-Histidinol + phosphate in the cytosol. histidinol-phosphatase (EC 3.1.3.15), encoded by 195103.1.1268_11.peg or 195103.1.773_11.peg. MetaNetX MNXR2969.
- H2O + imidazole-4-acetaldehyde + NAD+ → 2 H+ + imidazol-4-ylacetate + NADH in the cytosol. Imidazole Acetaldeyde Dehydrogenase (EC 1.2.1.3), encoded by g.203.peg.1071. Rhea 31062; KEGG R04065; MetaNetX MNXR95745.

Genes: g.203.peg.2118, 195103.1.1268_11.peg, 195103.1.773_11.peg, g.203.peg.1071